Penicillin and cephalosporin biosynthesis - Janthinobacterium sp. LM6
KEGG pathway jal00311
Organism: Janthinobacterium sp. LM6 (Prokaryotes > Bacteria > Betaproteobacteria > Janthinobacterium)
The steps and any description are KEGG's general ones. This genome's genes are matched to them by orthology.
Class: Metabolism > Biosynthesis of other secondary metabolites

Penicillins (Penams) and cephalosporins (cephems) are beta-lactam antibiotics containing 6-aminopenicillanate (6-APA) and 7-aminocephalosporanate (7-ACA) nuclei, respectively. 6-APA and 7-ACA are key intermediates for a variety of semisynthetic penicillin and cephalosporin derivatives. Penicillins are produced only by fungi, while cephalosporins (including cephamycins) are produced by fungi and bacteria. Both antibiotics are synthesized from L-2-aminoadipate, L-cysteine and L-valine through a common pathway. It starts with the condensation of these three amino acids by the non-ribosomal peptide synthetase to form the tripeptide delta-(L-2-aminoadipyl)-L-cysteinyl-D-valine (ACV). The linear ACV tripeptide is then converted to bicyclic isopenicillin N by isopenicillin N synthase, in which the beta-lactam ring is formed. Isopenicillin N is the branch point of penicillin and cephalosporin pathways.

## Reactions
Penicillin => 6-Aminopenicillanate. Penicillin + H2O <=> Carboxylate + 6-Aminopenicillanate (R02170, EC 3.5.1.11). Catalysed by penicillin G amidase: BZG29_19800.
Penicillin => Penicilloic acid. Penicillin + H2O <=> Penicilloic acid (R06363, EC 3.5.2.6). Catalysed by beta-lactamase class A: BZG29_06865.
